One subsystem of Path2Models BMID000000140981, a genome-scale metabolic model of Nautilia profundicola (strain ATCC BAA-1463 / DSM 18972 / AmH): 3 reactions and 3 genes.
The model assigns no subsystems; reactions are grouped by the KEGG pathway of their KEGG reaction, so a group may be only a fragment of its pathway. Arrows are two-way because the pipeline did not curate directions.

1. Palmitate:CoA ligase (AMP-forming), EC 6.2.1.12, 6.2.1.3
   diphosphate(3-) + AMP + palmitoyl-CoA <-> palmitate + CoA + ATP  (intracellular)
   Genes: NAMH_1365

2. primary_alcohol:NAD+ oxidoreductase, EC 1.1.1.1, 1.1.1.71
   H(+) + NADH(2-) + aldehyde <-> NAD(+) + a primary alcohol  (intracellular)
   Genes: MetaCyc_GH7N_720_MONOMER

3. Aldehyde:NAD+ oxidoreductase, EC 1.2.1.3, 1.2.1.5
   H2O + aldehyde + NAD(+) <-> 2 H(+) + NADH(2-) + fatty acid anion  (intracellular)
   Genes: MetaCyc_GH7N_1555_MONOMER

Subsystem: Fatty acid degradation